AGORA 1.03 Lactobacillus pentosus KCA1: Nucleotide interconversion
Organism: Lactobacillus pentosus KCA1
67 reactions and 36 genes.

reaction | equation | compartment | EC | gene rule | PMID
2,3-Cyclic UMP 3-nucleotidohydrolase | 2,3-cyclic UMP(1-) + Water → 3-UMP(2-) + proton | cytosol | - | g.24585.CDS.2501 | -
2,3-Cyclic CMP 3-nucleotidohydrolase | 2,3-Cyclic CMP + Water → 3-cmp + proton | cytosol | - | g.24585.CDS.2501 | -
2,3-Cyclic AMP 3-nucleotidohydrolase | 2,3-Cyclic AMP + Water → 3-AMP(2-) + proton | cytosol | - | g.24585.CDS.2501 | -
2,3-Cyclic GMP 3-nucleotidohydrolase | 2,3-Cyclic GMP + Water → 3-GMP + proton | cytosol | - | g.24585.CDS.2501 | -
adenine deaminase | Adenine + Water + proton → Hypoxanthine + Ammonium | cytosol | 3.5.4.2 | g.24585.CDS.2429 | -
Adenylate Kinase | AMP + ATP ⇌ 2 ADP | cytosol | 2.7.4.3 | 1136177.4.peg.448 | -
Adentylate Kinase (GTP) | AMP + GTP ⇌ ADP + GDP | cytosol | 2.7.4.10, 2.7.4.4 | 1136177.4.peg.448 | -
Adenosine Kinase | Adenosine + ATP → ADP + AMP + proton | cytosol | 2.7.1.20, 2.7.1.74 | g.24585.CDS.886 | -
ADPribose Diphosphatase | ADPribose + Water → AMP + 2 proton + alpha-D-Ribose 5-phosphate | cytosol | 3.6.1.13 | g.24585.CDS.2067 or g.24585.CDS.979 | -
Adenylyl-Selenate Kinase | Adenylylselenate + ATP → 3-Phosphoadenylylselenate + ADP + proton | cytosol | 2.7.1.25 | 1136177.4.peg.786 | -
Adenylyl-Sulfate Kinase | 5-adenylyl sulfate(2-) + ATP → ADP + proton + Phosphoadenosine phosphosulfate | cytosol | 2.7.1.25 | 1136177.4.peg.786 | -
3, 5-Bisphosphate Nucleotidase | Water + adenosine 3,5-bismonophosphate(4-) → AMP + hydrogenphosphate | cytosol | 3.1.3.7, 3.1.3.97 | unknown gene | -
ATPcytidine 5-Phosphotransferase | ATP + Cytidine → ADP + CMP + proton | cytosol | 2.7.1.213, 2.7.1.48 | g.24585.CDS.1737 | -
cytidine kinase (GTP) | Cytidine + GTP → CMP + GDP + proton | cytosol | 2.7.1.213, 2.7.1.48 | g.24585.CDS.1737 | -
Cytidylate Kinase (CMP) | ATP + CMP ⇌ ADP + CDP | cytosol | 2.7.4.14, 2.7.4.25 | g.24585.CDS.1003 | -
adenylate kinase (CTP) | AMP + CTP ⇌ ADP + CDP | cytosol | - | 1136177.4.peg.448 | -
Nucleoside-Diphosphate Kinase (ATP:CDP) | ATP + CDP ⇌ ADP + CTP | cytosol | 2.7.4.6 | g.24585.CDS.1751 | -
ribonucleoside-triphosphate reductase (CTP) | CTP + Reduced thioredoxin → dCTP + Water + Oxidized thioredoxin | cytosol | 1.17.4.2 | g.24585.CDS.2844 | -
adenylate kinase (dCTP) | AMP + dCTP ⇌ ADP + dCDP | cytosol | - | 1136177.4.peg.448 | -
Cytidylate Kinase (dCMP) | ATP + dCMP ⇌ ADP + dCDP | cytosol | 2.7.4.13, 2.7.4.14, 2.7.4.25 | g.24585.CDS.1003 | -
Nucleoside-Diphosphate Kinase (ATP:dCDP) | ATP + dCDP ⇌ ADP + dCTP | cytosol | 2.7.4.6 | g.24585.CDS.1751 | -
Ribonucleoside-Diphosphate Reductase (CDP) | CDP + Reduced thioredoxin → dCDP + Water + Oxidized thioredoxin | cytosol | 1.17.4.1 | g.24585.CDS.459 and g.24585.CDS.2790 and g.24585.CDS.127 | -
Deoxyadenosine Kinase | ATP + 2-deoxyadenosine → ADP + dAMP(2-) + proton | cytosol | 2.7.1.145, 2.7.1.74, 2.7.1.76 | (g.24585.CDS.311 or g.24585.CDS.731) and (g.24585.CDS.311 or g.24585.CDS.731) | -
ATP:AMP Phosphotransferase Ec:2.7.4.11 | ATP + dAMP(2-) ⇌ ADP + dADP | cytosol | - | g.24585.CDS.488 | -
adenylate kinase (dATP) | AMP + dATP ⇌ ADP + dADP | cytosol | - | 1136177.4.peg.448 | -
guanylate kinase (GMPdATP) | dATP + GMP ⇌ dADP + GDP | cytosol | 2.7.4.8 | g.24585.CDS.1106 or g.24585.CDS.891 | -
Nucleoside-Diphosphate Kinase (ATP:dADP) | ATP + dADP ⇌ ADP + dATP | cytosol | 2.7.4.6 | g.24585.CDS.1751 | -
Deoxyuridine Kinase (ATP:Deoxyuridine) | ATP + Deoxyuridine → ADP + dUMP + proton | cytosol | 2.7.1.145, 2.7.1.21 | g.24585.CDS.1444 | -
Thymidylate Synthase | dUMP + 5,10-Methylenetetrahydrofolate → 7,8-Dihydrofolate + dTMP | cytosol | 2.1.1.45 | g.24585.CDS.1754 | -
DTMP Kinase | ATP + dTMP → ADP + dTDP | cytosol | 2.7.4.12, 2.7.4.13, 2.7.4.9 | g.24585.CDS.566 | -
adenylate kinase (dTTP) | AMP + dTTP ⇌ ADP + dTDP | cytosol | - | 1136177.4.peg.448 | -
Nucleoside-Diphosphate Kinase (ATP:dTDP) | ATP + dTDP ⇌ ADP + dTTP | cytosol | 2.7.4.6 | g.24585.CDS.1751 | -
ATP:dUMP Phosphotransferase | ATP + dUMP ⇌ ADP + dUDP | cytosol | - | g.24585.CDS.1470 or (g.24585.CDS.891 or g.24585.CDS.1106) | -
adenylate kinase (dUTP) | AMP + dUTP ⇌ ADP + dUDP | cytosol | - | 1136177.4.peg.448 | -
Nucleoside-Diphosphate Kinase (ATP:dUDP) | ATP + dUDP ⇌ ADP + dUTP | cytosol | 2.7.4.6 | g.24585.CDS.1751 | -
Guanosine ribohydrolase | Guanosine + Water → Guanine + D-ribose | cytosol | 3.2.2.1, 3.2.2.8 | g.24585.CDS.2778 or g.24585.CDS.2838 | -
Inosine hydrolase | Water + Inosine → Hypoxanthine + D-ribose | cytosol | 3.2.2.1, 3.2.2.2, 3.2.2.8 | g.24585.CDS.2838 or g.24585.CDS.2778 | -
Nucleoside-Diphosphate Kinase (ATP:GDP) | ATP + GDP ⇌ ADP + GTP | cytosol | 2.7.4.6 | g.24585.CDS.1751 | -
Nucleoside-Diphosphate Kinase (ATP:UDP) | ATP + UDP ⇌ ADP + UTP | cytosol | 2.7.4.6 | 1136177.4.peg.1693 | -
CTP Synthase (NH3) | ATP + Ammonium + UTP → ADP + CTP + 2 proton + hydrogenphosphate | cytosol | 6.3.4.2 | g.24585.CDS.2407 or g.24585.CDS.700 | -
UTPcytidine 5-phosphotransferase | Cytidine + UTP → CMP + proton + UDP | cytosol | - | g.24585.CDS.1737 | -
ribonucleoside-triphosphate reductase (UTP) | Reduced thioredoxin + UTP → dUTP + Water + Oxidized thioredoxin | cytosol | 1.17.4.2 | g.24585.CDS.2844 | -
Uridine triphosphate:AMP phosphotransferase | AMP + UTP ⇌ ADP + UDP | cytosol | - | 1136177.4.peg.448 | -
3, 5-Cyclic-Nucleotide Phosphodiesterase | 3,5-cyclic AMP(1-) + Water → AMP + proton | cytosol | 3.1.4.17, 3.1.4.53 | g.24585.CDS.2162 | -
3, 5-Cyclic-Nucleotide Phosphodiesterase | 3,5-cyclic GMP(1-) + Water → GMP + proton | cytosol | 3.1.4.17, 3.1.4.35 | g.24585.CDS.2162 | -
Guanylate Kinase (GMP:ATP) | ATP + GMP ⇌ ADP + GDP | cytosol | 2.7.4.8 | (g.24585.CDS.1106 or g.24585.CDS.891) or (g.24585.CDS.891 or g.24585.CDS.1106) | -
GMP Reductase | GMP + 2 proton + Nicotinamide adenine dinucleotide phosphate - reduced → IMP + Nicotinamide adenine dinucleotide phosphate + Ammonium | cytosol | 1.7.1.7 | g.24585.CDS.2559 | -
Adenylosuccinate Synthase | L-aspartate(1-) + GTP + IMP → N6-(1,2-Dicarboxyethyl)-AMP + GDP + 2 proton + hydrogenphosphate | cytosol | 6.3.4.4 | 1136177.4.peg.2648 | -
IMP Dehydrogenase | Water + IMP + Nicotinamide adenine dinucleotide → proton + Nicotinamide adenine dinucleotide - reduced + Xanthosine 5-phosphate | cytosol | 1.1.1.205 | 1136177.4.peg.2587 | -
GMP Synthase | ATP + L-glutamine + Water + Xanthosine 5-phosphate → AMP + L-glutamate(1-) + GMP + 2 proton + Diphosphate | cytosol | 6.3.5.2 | 1136177.4.peg.333 | -
Ribonucleoside-Diphosphate Reductase (ADP) | ADP + Reduced thioredoxin → dADP + Water + Oxidized thioredoxin | cytosol | 1.17.4.1 | g.24585.CDS.127 and g.24585.CDS.2790 and g.24585.CDS.459 | -
Ribonucleoside-Diphosphate Reductase (GDP) | GDP + Reduced thioredoxin → dGDP + Water + Oxidized thioredoxin | cytosol | 1.17.4.1 | g.24585.CDS.459 and g.24585.CDS.127 and g.24585.CDS.2790 | -
adenylate kinase (dGTP) | AMP + dGTP ⇌ ADP + dGDP | cytosol | - | 1136177.4.peg.448 | -
Deoxyguanylate Kinase (dGMP:ATP) | ATP + dGMP ⇌ ADP + dGDP | cytosol | 2.7.4.12, 2.7.4.13, 2.7.4.8 | (g.24585.CDS.891 or g.24585.CDS.1106) or (g.24585.CDS.1106 or g.24585.CDS.891) | -
Nucleoside-Diphosphate Kinase (ATP:dGDP) | ATP + dGDP ⇌ ADP + dGTP | cytosol | 2.7.4.6 | g.24585.CDS.1751 | -
Nucleoside triphosphate tripolyhydrolase | dGTP + Water → Deoxyguanosine + triphosphate(5-) | cytosol | 3.1.5.1 | g.24585.CDS.2764 | -
ATP:Deoxyguanosine 5-Phosphotransferase | ATP + Deoxyguanosine → ADP + dGMP + proton | cytosol | - | ((g.24585.CDS.731 or g.24585.CDS.311) and (g.24585.CDS.311 or g.24585.CDS.731)) or (g.24585.CDS.311 or g.24585.CDS.731) | -
adenylate kinase (Inorganic triphosphate) | AMP + triphosphate(5-) ⇌ ADP + Diphosphate | cytosol | 2.7.4.3 | g.24585.CDS.488 | -
Ribonucleoside-Diphosphate Reductase (UDP) | Reduced thioredoxin + UDP → dUDP + Water + Oxidized thioredoxin | cytosol | 1.17.4.1 | g.24585.CDS.459 and g.24585.CDS.2790 and g.24585.CDS.127 | -
ribonucleoside-triphosphate reductase (ATP) | ATP + Reduced thioredoxin → dATP + Water + Oxidized thioredoxin | cytosol | 1.17.4.2 | g.24585.CDS.2844 | -
ribonucleoside-triphosphate reductase (GTP) | GTP + Reduced thioredoxin → dGTP + Water + Oxidized thioredoxin | cytosol | 1.17.4.2 | g.24585.CDS.2844 | -
Thymidine Kinase (ATP:Thymidine) | ATP + Thymidine → ADP + dTMP + proton | cytosol | 2.7.1.145, 2.7.1.21 | g.24585.CDS.1444 | -
UMP Kinase | ATP + UMP ⇌ ADP + UDP | cytosol | 2.7.4.14, 2.7.4.22, 2.7.4.4 | 1136177.4.peg.1364 | -
Guanosine Aminohydrolase | Guanosine + Water + proton ⇌ Ammonium + xanthosine | cytosol | 3.5.4.15 | g.24585.CDS.2323 | -
Xanthosine hydrolase | Water + xanthosine → D-ribose + Xanthine | cytosol | 3.2.2.1 | g.24585.CDS.2778 or g.24585.CDS.2838 | -
ITPcytidine 5-phosphotransferase | Cytidine + ITP(3-) → CMP + proton + IDP(3-) | cytosol | - | g.24585.CDS.1003 | -
Nucleoside-Diphosphate Kinase (ATP:IDP) | ATP + IDP(3-) ⇌ ADP + ITP(3-) | cytosol | 2.7.4.6 | g.24585.CDS.1751 | -